Fischerella-sp-NIES-3754 (paromita98/RECONSTRUCTION-OF-GENOME-SCALE-METABOLIC-MODEL): arachidonate metabolites biosynthesis
Organism: an organism or community that the file does not name
3 reactions and 2 genes.

1. leukotriene-C4 hydrolase (rxn02727_c0), EC 2.3.2.2
   H2O + Leukotriene C4 <=> L-Glutamate + LTD4  (cytosol)
   Genes: NZ_AP017305_1_1025985_1024255

2. (15S)-15-Hydroxy-5,8,11-cis-13-trans-icosatetraenoate:NAD+ 15-oxidoreductase (rxn03112_c0), EC 1.1.1.232
   NAD + 15(S)-HETE <=> H+ + NADH + 15-OxoETE  (cytosol)
   Genes: NZ_AP017305_1_117625_118800

3. (15S)-15-Hydroxy-5,8,11-cis-13-trans-icosatetraenoate:NADP+ 15-oxidoreductase (rxn03113_c0), EC 1.1.1.232
   NADP + 15(S)-HETE <=> H+ + NADPH + 15-OxoETE  (cytosol)
   Genes: NZ_AP017305_1_117625_118800

Genes: NZ_AP017305_1_1025985_1024255, NZ_AP017305_1_117625_118800